Lactobacillus taiwanensis strain 107u (Tjmoutinho/Lactobacillus): Pentose and glucuronate interconversions
Organism: Lactobacillus taiwanensis
7 reactions and 7 genes.
The model file names no subsystems; reactions are grouped by the subsystem or pathway that their identifiers have in BiGG, VMH, KEGG or MetaCyc, so a group may be only a fragment of its pathway.

- Xylose <=> D-Lyxulose in the cytosol. D-xylose aldose-ketose-isomerase (EC 5.3.1.5), encoded by 508451_._21_._peg_._768.
- UTP + Glucose-1-phosphate <=> PPi + UDP-glucose in the cytosol. UTP:alpha-D-glucose-1-phosphate uridylyltransferase (EC 2.7.7.9), encoded by 508451_._21_._peg_._1162.
- H2O + Digalacturonate <=> 2 D-Galacturonate in the cytosol. rxn05122 (EC 3.2.1.67), encoded by 508451_._21_._peg_._146.
- L-ribulose-5-phosphate <=> L-Xylulose 5-phosphate in the cytosol. L-ribulose-5-phosphate 3-epimerase (EC 5.-.-.-, 5.1.3.1, 5.1.3.22), encoded by 508451_._21_._peg_._888.
- NADP + L-Lyxitol <=> NADPH + H+ + L-Arabinose in the cytosol. L-Arabitol:NADP+ 1-oxidoreductase (EC 1.1.1.21), encoded by 508451_._21_._peg_._594.
- L-Arabinose <=> L-Ribulose in the cytosol. L-Arabinose aldose-ketose-isomerase (EC 5.3.1.4), encoded by 508451_._21_._peg_._774.
- L-Xylulose 1-phosphate <=> Glycerone-phosphate + Glycolaldehyde in the cytosol. L-xylulose 1-phosphate glycolaldehyde-lyase (glycerone-phosphate-forming) (EC 4.1.2.19), encoded by 508451_._21_._peg_._655.

Genes: 508451_._21_._peg_._774, 508451_._21_._peg_._768, 508451_._21_._peg_._1162, 508451_._21_._peg_._146, 508451_._21_._peg_._888, 508451_._21_._peg_._594, 508451_._21_._peg_._655